halo_keggmodel_30 (Halo-GEM): Selenocompound metabolism
Organism: an organism that the file does not name
10 reactions and 11 genes.

- Reduced acceptor + L-Selenocysteine <-> Acceptor + L-Alanine + Hydrogen selenide in the system. L-selenocysteine selenide-lyase (L-alanine-forming) (EC 4.4.1.16), encoded by g3319. Included by getKEGGModelFromOrganism (using HMMs)
- H2O + ATP + Hydrogen selenide <-> Orthophosphate + AMP + Selenophosphoric acid in the system. ATP:selenide, water phosphotransferase (EC 2.7.9.3), encoded by g1274. Included by getKEGGModelFromOrganism (using HMMs)
- 3 H2O + 3 NADP+ + Hydrogen selenide -> 3 NADPH + 5 H+ + Selenite in the system. hydrogen selenide:NADP+ oxidoreductase (EC 1.8.1.9), encoded by g3168. Included by getKEGGModelFromOrganism (using HMMs)
- 4 Glutathione + 2 H+ + Selenite -> 3 H2O + Glutathione disulfide + Selenodiglutathione in the system. Painter reaction, no gene assigned. Included by getKEGGModelFromOrganism (using HMMs). Spontaneous reaction
- Glutathione + Selenodiglutathione -> Glutathione disulfide + Glutathioselenol in the system. R09368, no gene assigned. Included by getKEGGModelFromOrganism (using HMMs). Spontaneous reaction
- ATP + Selenate -> Diphosphate + Adenylylselenate in the system. ATP:selenate adenylyltransferase (EC 2.7.7.4), encoded by g0469 or g0551 or g0550 or g0468. Included by getKEGGModelFromOrganism (using HMMs)
- H2O + L-Selenocystathionine -> Ammonia + Pyruvate + Selenohomocysteine in the system. Selenocystathionine L-homocysteine-lyase (deaminating) (EC 4.4.1.8), encoded by g2339. Included by getKEGGModelFromOrganism (using HMMs)
- 5-Methyltetrahydropteroyltri-L-glutamate + Selenohomocysteine -> Tetrahydropteroyltri-L-glutamate + L-Selenomethionine in the system. 5-methyltetrahydropteroyltri-L-glutamate:L-selenohomocysteine Se-methyltransferase (EC 2.1.1.13, 2.1.1.14), encoded by g3853 or g1203. Included by getKEGGModelFromOrganism (using HMMs)
- ATP + tRNA(Met) + L-Selenomethionine -> Diphosphate + AMP + Selenomethionyl-tRNA(Met) in the system. Selenomethionine:tRNAMet ligase (AMP-forming) (EC 6.1.1.10), encoded by g0047. Included by getKEGGModelFromOrganism (using HMMs)
- 2 NADPH + 2 H+ + Methylselenic acid -> 2 H2O + 2 NADP+ + Methaneselenol in the system. methaneselenol:NADP+ oxidoreductase (EC 1.8.1.9), encoded by g3168. Included by getKEGGModelFromOrganism (using HMMs)

Genes: g1274, g3168, g3319, g0047, g0469, g0551, g0550, g0468, g2339, g3853, g1203